One subsystem of NT5046 (franciscozorrilla/melanie_screen_GEMs), a genome-scale metabolic model of an organism or community that the file does not name: 9 reactions and 11 genes.
The model file names no subsystems; reactions are grouped by the subsystem or pathway that their identifiers have in BiGG, VMH, KEGG or MetaCyc, so a group may be only a fragment of its pathway.

reaction | equation | compartment | EC | gene rule | PMID
1-(5-phosphoribosyl)-5-[(5-phosphoribosylamino)methylideneamino)imidazole-4-carboxamide isomerase | 1-(5-Phosphoribosyl)-5-[(5-phosphoribosylamino)methylideneamino]imidazole-4-carboxamide <=> 5-[(5-phospho-1-deoxyribulos-1-ylamino)methylideneamino]-1-(5-phosphoribosyl)imidazole-4-carboxamide | cytosol | 5.3.1.16 | NZ_CP027002_1_3399 | -
Imidazole-glycerol-3-phosphate synthase | L-Glutamine + 5-[(5-phospho-1-deoxyribulos-1-ylamino)methylideneamino]-1-(5-phosphoribosyl)imidazole-4-carboxamide => 5-Amino-1-(5-Phospho-D-ribosyl)imidazole-4-carboxamide + D-erythro-1-(Imidazol-4-yl)glycerol 3-phosphate + L-Glutamate + H+ | cytosol | 4.1.3.- | NZ_CP027002_1_2860 or NZ_CP027002_1_2861 or (NZ_CP027002_1_2860 and NZ_CP027002_1_2861) | -
Imidazoleglycerol-phosphate dehydratase | D-erythro-1-(Imidazol-4-yl)glycerol 3-phosphate => H2O + 3-(Imidazol-4-yl)-2-oxopropyl phosphate | cytosol | 4.2.1.19 | NZ_CP027002_1_703 | -
Histidinol-phosphate transaminase | L-Glutamate + 3-(Imidazol-4-yl)-2-oxopropyl phosphate => 2-Oxoglutarate + L-Histidinol phosphate | cytosol | 2.6.1.9 | NZ_CP027002_1_184 | -
Histidinol-phosphatase | H2O + L-Histidinol phosphate => L-Histidinol + Phosphate | cytosol | 3.1.3.15 | NZ_CP027002_1_947 | -
Histidinol dehydrogenase | H2O + L-Histidinol + 2 Nicotinamide adenine dinucleotide => 3 H+ + L-Histidine + 2 Nicotinamide adenine dinucleotide - reduced | cytosol | 1.1.1.23 | NZ_CP027002_1_704 | -
Phosphoribosylpyrophosphate synthetase | ATP + Alpha-D-Ribose 5-phosphate <=> AMP + H+ + 5-Phospho-alpha-D-ribose 1-diphosphate | cytosol | 2.7.6.1 | NZ_CP027002_1_1776 or NZ_CP027002_1_409 | -
ATP phosphoribosyltransferase | ATP + 5-Phospho-alpha-D-ribose 1-diphosphate => Diphosphate + 1-(5-Phosphoribosyl)-ATP | cytosol | 2.4.2.17 | NZ_CP027002_1_705 | -
Phosphoribosyl-ATP pyrophosphatase | H2O + 1-(5-Phosphoribosyl)-ATP => H+ + Diphosphate + 1-(5-Phosphoribosyl)-AMP | cytosol | 3.6.1.31 | NZ_CP027002_1_702 | -

Subsystem: Histidine metabolism